acetate conversion to acetyl-CoA in an organism or community that the file does not name
Subsystem of SRR22360846_bin.1 (ParkinsonLab/Chicken_microbiome), a genome-scale metabolic model of an organism or community that the file does not name. It holds 3 reactions.

1. Acetate:CoA ligase (AMP-forming), EC 6.2.1.1
   ATP + CoA + Acetate => PPi + H+ + AMP + Acetyl-CoA  (cytosol)

2. ATP:acetate adenylyltransferase, EC 6.2.1.1
   ATP + Acetate => PPi + Acetyl adenylate  (cytosol)

3. acetyl adenylate:CoA acetyltransferase, EC 6.2.1.1
   CoA + Acetyl adenylate => H+ + AMP + Acetyl-CoA  (cytosol)